One subsystem of AGORA2 Parabacteroides merdae CL09T00C40, a genome-scale metabolic model of Parabacteroides merdae CL09T00C40, version 2.01: 24 reactions and 20 genes.
Reactions are grouped by the subsystem they have in other AGORA2 strains.

1. 4-amino-4-deoxychorismate synthase, EC 2.6.1.85
   chorismate + L-glutamine → 4-amino-4-deoxychorismate + L-glutamate  (cytoplasm)
   Genes: HMPREF1078_RS00140 or HMPREF1078_RS00140 or HMPREF1078_RS01175

2. 4-aminobenzoate synthase, EC 4.1.3.38
   4-amino-4-deoxychorismate → 4-Aminobenzoate + H+ + Pyruvate  (cytoplasm)
   Genes: HMPREF1078_RS01180

3. dihydropteroate synthase, EC 2.5.1.15
   2-Amino-4-hydroxy-6-hydroxymethyl-7,8-dihydropteridine + 4-Aminobenzoate → Dihydropteroate + H2O  (cytoplasm)
   Genes: HMPREF1078_RS04960

4. dihydrofolate synthase, EC 6.3.2.12
   ATP + Dihydropteroate + L-glutamate → ADP + 7,8-Dihydrofolate + H+ + phosphate  (cytoplasm)
   Genes: HMPREF1078_RS02070 and HMPREF1078_RS02070

5. dihydrofolate reductase, EC 1.5.1.3
   7,8-Dihydrofolate + NADP+ ⇌ Folate + NADPH  (cytoplasm)
   Genes: HMPREF1078_RS11060

6. Dihydrofolate Reductase, EC 1.5.1.3
   7,8-Dihydrofolate + H+ + NADPH ⇌ NADP+ + 5,6,7,8-Tetrahydrofolate  (cytoplasm)
   Genes: HMPREF1078_RS11060

7. TetrahydrofolateL-glutamate gamma-ligase (ADP-forming), EC 6.3.2.17
   ATP + L-glutamate + 5,6,7,8-Tetrahydrofolate → ADP + H+ + phosphate + Tetrahydrofolyl-[Glu](2)  (cytoplasm)
   Genes: HMPREF1078_RS02070 and HMPREF1078_RS02070

8. Formate-Tetrahydrofolate Ligase, EC 6.3.2.17
   ATP + Formate + 5,6,7,8-Tetrahydrofolate → 10-Formyltetrahydrofolate + ADP + phosphate  (cytoplasm)
   Genes: HMPREF1078_RS07485

9. Folylpolyglutamate Synthetase (10Fthf), EC 6.3.2.17
   10-Formyltetrahydrofolate + ATP + 4 L-glutamate → 10-formyltetrahydrofolate-[Glu](5) + ADP + 3 H2O + H+ + phosphate  (cytoplasm)
   Genes: HMPREF1078_RS02070 and HMPREF1078_RS02070

10. Methenyltetrahydrofolate Cyclohydrolase, EC 3.5.4.9
   H2O + 5,10-Methenyltetrahydrofolate ⇌ 10-Formyltetrahydrofolate + H+  (cytoplasm)
   Genes: HMPREF1078_RS07485 or (HMPREF1078_RS14700 and HMPREF1078_RS14700)

11. Glutamate formiminotransferase (EC 2.1.2.5) @ Glutamate formyltransferase
   5-Formiminotetrahydrofolate + L-glutamate ⇌ N-Formimidoyl-L-glutamate + H+ + 5,6,7,8-Tetrahydrofolate  (cytoplasm)
   Genes: HMPREF1078_RS11590

12. dihydropteroate synthase, EC 2.5.1.15
   2-Amino-4-hydroxy-6-hydroxymethyl-7,8-dihydropteridine diphosphate + 4-Aminobenzoate → Dihydropteroate + Diphosphate  (cytoplasm)
   Genes: HMPREF1078_RS04960

13. alkaline phosphatase (Dihydroneopterin), EC 3.1.3.1
   7,8-dihydroneopterin 3-triphosphate(4-) + 3 H2O → Dihydroneopterin + 2 H+ + 3 phosphate  (cytoplasm)
   Genes: HMPREF1078_RS05745 or HMPREF1078_RS14485 or HMPREF1078_RS01370

14. dihydroneopterin aldolase, EC 4.1.2.25
   Dihydroneopterin → 2-Amino-4-hydroxy-6-hydroxymethyl-7,8-dihydropteridine + glycolaldehyde  (cytoplasm)
   Genes: HMPREF1078_RS10715

15. 2-amino-4-hydroxy-6-hydroxymethyldihydropteridine diphosphokinase, EC 2.7.6.3
   2-Amino-4-hydroxy-6-hydroxymethyl-7,8-dihydropteridine + ATP → 2-Amino-4-hydroxy-6-hydroxymethyl-7,8-dihydropteridine diphosphate + AMP + H+  (cytoplasm)
   Genes: HMPREF1078_RS17100 or HMPREF1078_RS00060

16. Meso-diaminopimelate D-dehydrogenase, EC 1.4.1.16
   meso-2,6-Diaminoheptanedioate + H2O + NADP+ ⇌ H+ + L-2-Amino-6-oxopimelate + NADPH + Ammonium  (cytoplasm)
   Genes: HMPREF1078_RS11665

17. Formiminotetrahydrofolate Cyclodeaminase (Ec 4.3.1.4), EC 3.2.1.18
   5-Formiminotetrahydrofolate + 2 H+ ⇌ 5,10-Methenyltetrahydrofolate + Ammonium  (cytoplasm)
   Genes: HMPREF1078_RS11580

18. Methylenetetrahydrofolate Dehydrogenase (NADP), EC 1.5.1.5
   5,10-Methylenetetrahydrofolate + NADP+ ⇌ 5,10-Methenyltetrahydrofolate + NADPH  (cytoplasm)
   Genes: HMPREF1078_RS14700 and HMPREF1078_RS14700

19. 5-Formethyltetrahydrofolate Cyclo-Ligase, EC 6.3.3.2
   5-formyltetrahydrofolate(2-) + ATP → ADP + 5,10-Methenyltetrahydrofolate + phosphate  (cytoplasm)
   Genes: HMPREF1078_RS14635

20. methylenetetrahydrofolate reductase NADPH2, EC 1.5.1.20
   5-Methyltetrahydrofolate + NADP+ ⇌ 2 H+ + 5,10-Methylenetetrahydrofolate + NADPH  (cytoplasm)
   Genes: HMPREF1078_RS07860

21. GTP 7, 8-8, 9-Dihydrolase, EC 3.5.4.16
   GTP + H2O → Formamidopyrimidine nucleoside triphosphate  (cytoplasm)
   Genes: HMPREF1078_RS12735

22. Formamidopyrimidine Nucleoside Triphosphate 7, 8-8, 9-Dihydrolase, EC 3.5.4.16
   Formamidopyrimidine nucleoside triphosphate + H2O → 2,5-Diaminopyrimidine nucleoside triphosphate + Formate + H+  (cytoplasm)
   Genes: HMPREF1078_RS12735

23. GTP 7, 8-8, 9-Dihydrolase, EC 3.5.4.16
   2,5-Diaminopyrimidine nucleoside triphosphate → 2,5-Diamino-6-(5-triphosphoryl-3,4-trihydroxy-2-oxopentyl)- amino-4-oxopyrimidine  (cytoplasm)
   Genes: HMPREF1078_RS12735

24. 2-Amino-4-Hydroxy-6- (Erythro-1, 2, 3-Trihydroxypropyl) Dihydropteridine Triphosphate 7, 8-8, 9-Dihydrolase, EC 3.5.4.16
   7,8-dihydroneopterin 3-triphosphate(4-) + H2O → 2,5-Diamino-6-(5-triphosphoryl-3,4-trihydroxy-2-oxopentyl)- amino-4-oxopyrimidine  (cytoplasm)
   Genes: HMPREF1078_RS12735

Subsystem: Folate metabolism